One subsystem of iYL1228 strain model KP12796, a genome-scale metabolic model of Klebsiella pneumoniae strain KP12796: 8 reactions and 8 genes.

1. Isocitrate lyase, EC 4.1.3.1
   Isocitrate => Glyoxylate + Succinate  (cytosol)
   Genes: aceA [KPN_04396]

2. Malate synthase, EC 2.3.3.9
   Acetyl-CoA + Glyoxylate + H2O => Coenzyme A + H+ + L-Malate  (cytosol)
   Genes: aceB [KPN_04395]

3. Malic enzyme (NAD), EC 1.1.1.38, 1.1.1.39
   L-Malate + Nicotinamide adenine dinucleotide => CO2 + Nicotinamide adenine dinucleotide - reduced + Pyruvate  (cytosol)
   Genes: sfcA [KPN_01847]

4. Malic enzyme (NADP), EC 1.1.1.40
   L-Malate + Nicotinamide adenine dinucleotide phosphate => CO2 + Nicotinamide adenine dinucleotide phosphate - reduced + Pyruvate  (cytosol)
   Genes: maeB [KPN_02797]

5. Inorganic diphosphatase, EC 3.6.1.1
   H2O + Diphosphate => H+ + 2 Phosphate  (cytosol)
   Genes: ppa [KPN_04621] or ppx [KPN_02827]

6. Inorganic triphosphatase, EC 3.6.1.25
   H2O + Inorganic triphosphate => H+ + Phosphate + Diphosphate  (cytosol)
   Genes: ppx [KPN_02827]

7. Phosphoenolpyruvate carboxylase, EC 4.1.1.31
   CO2 + H2O + Phosphoenolpyruvate => H+ + Oxaloacetate + Phosphate  (cytosol)
   Genes: ppc [KPN_04245]

8. Phosphoenolpyruvate carboxykinase, EC 4.1.1.49
   ATP C10H12N5O13P3 + Oxaloacetate => ADP C10H12N5O10P2 + CO2 + Phosphoenolpyruvate  (cytosol)
   Genes: pckA [KPN_03773]

Genes: aceA, aceB, sfcA, maeB, ppa, ppx, ppc, pckA

Subsystem: Anaplerotic Reactions